699034.5 (emmamglass/PATHGENN): Styrene degradation
Organism: Clostridioides difficile BI1
3 reactions and 6 genes.
The model file names no subsystems; reactions are grouped by the subsystem or pathway that their identifiers have in BiGG, VMH, KEGG or MetaCyc, so a group may be only a fragment of its pathway.
The model names genes by KEGG entries, such as cdc:CD196_2686. These are probably homologs, not this organism's own genes.

1. NIT2 (NITRILASE 2) (rxn31354_c), EC 3.5.5.1
   PACT + NH3 -> Benzyl cyanide + 2 H2O + H+  (cytosol)
   Genes: cdc:CD196_2686 or lrs:PX52LOC_04805

2. Acrylamidase (rxn38278_c), EC 3.5.1.4
   Acrylamide + H2O -> Acrylate + NH3  (cytosol)
   Genes: vei:Veis_0353 or lagg:B0E33_10030 or fbt:D770_25305

3. 2-Hydroxy-6-oxoocta-2,4,7-trienoate formylhydrolase (rxn03663_c), EC 3.7.1.9
   2-Hydroxy-6-oxoocta-2,4,7-trienoate + H2O -> Oxopent-4-enoate + H+ + Acrylate  (cytosol)
   Genes: pnp:IJ22_48610